Path2Models BMID000000142659: genome-scale metabolic model of Escherichia coli O83:H1 (strain NRG 857C / AIEC)
Generated automatically from KEGG and MetaCyc with the SuBliMinaL Toolbox for the Path2Models project (PMID 24180668). The file also holds 2085 placeholder transport steps without genes, one for each metabolite, which are not listed.

The model has 2207 reactions, 4112 metabolites and 2064 genes. Metabolites by compartment: intracellular 2040, extracellular 2039, biomass 33.
The model assigns no subsystems; reactions are grouped by the KEGG pathway of their KEGG reaction, so a group may be only a fragment of its pathway. Arrows are two-way because the pipeline did not curate directions.

Subsystems (reactions, genes):
- Reactions with no subsystem: 884, 691
- Purine metabolism: 112, 157
- Pyrimidine metabolism: 91, 95
- Arginine and proline metabolism: 52, 85
- Amino sugar and nucleotide sugar metabolism: 48, 74
- Glycolysis / Gluconeogenesis: 47, 103
- Fatty acid biosynthesis: 44, 14
- Pyruvate metabolism: 43, 99
- Glycine, serine and threonine metabolism: 38, 69
- Glyoxylate and dicarboxylate metabolism: 37, 82
- Cysteine and methionine metabolism: 37, 45
- Porphyrin and chlorophyll metabolism: 36, 46
- Fructose and mannose metabolism: 35, 77
- Pentose phosphate pathway: 34, 78
- Fatty acid degradation: 34, 22
- Phenylalanine, tyrosine and tryptophan biosynthesis: 34, 45
- Starch and sucrose metabolism: 33, 46
- Galactose metabolism: 33, 60
- Methane metabolism: 32, 92
- Alanine, aspartate and glutamate metabolism: 32, 66
- Glycerophospholipid metabolism: 31, 49
- Carbon fixation pathways in prokaryotes: 29, 85
- Ubiquinone and other terpenoid-quinone biosynthesis: 29, 36
- Folate biosynthesis: 29, 35
- Pentose and glucuronate interconversions: 27, 46
- One carbon pool by folate: 26, 26
- Citrate cycle (TCA cycle): 25, 56
- Fatty acid elongation: 25, 13
- Propanoate metabolism: 24, 45
- Valine, leucine and isoleucine biosynthesis: 24, 33
- Aminoacyl-tRNA biosynthesis: 23, 51
- Glutathione metabolism: 22, 30
- Butanoate metabolism: 22, 53
- Pantothenate and CoA biosynthesis: 22, 46
- Nitrogen metabolism: 21, 42
- Nicotinate and nicotinamide metabolism: 21, 35
- Carbon fixation in photosynthetic organisms: 20, 63
- Lipopolysaccharide biosynthesis: 20, 30
- Valine, leucine and isoleucine degradation: 19, 21
- Biotin metabolism: 19, 19
- Vitamin B6 metabolism: 18, 19
- Terpenoid backbone biosynthesis: 16, 25
- Sulfur metabolism: 16, 27
- Lysine biosynthesis: 16, 28
- Ascorbate and aldarate metabolism: 15, 32
- Peptidoglycan biosynthesis: 14, 25
- Selenocompound metabolism: 13, 24
- Thiamine metabolism: 13, 16
- Riboflavin metabolism: 13, 18
- Lysine degradation: 12, 17
- Glycerolipid metabolism: 12, 26
- Phenylalanine metabolism: 11, 15
- Biosynthesis of unsaturated fatty acids: 10, 14
- Cyanoamino acid metabolism: 10, 15
- Histidine metabolism: 10, 16
- beta-Alanine metabolism: 9, 15
- Taurine and hypotaurine metabolism: 8, 16
- Tryptophan metabolism: 7, 11
- D-Glutamine and D-glutamate metabolism: 7, 20
- Steroid degradation: 7, 0
- Inositol phosphate metabolism: 6, 5
- Tyrosine metabolism: 6, 11
- Chlorocyclohexane and chlorobenzene degradation: 6, 2
- Phosphonate and phosphinate metabolism: 6, 9
- Streptomycin biosynthesis: 6, 8
- Lipoic acid metabolism: 6, 4
- Benzoate degradation: 5, 10
- C5-Branched dibasic acid metabolism: 5, 19
- alpha-Linolenic acid metabolism: 5, 4
- Aminobenzoate degradation: 4, 9
- Biosynthesis of siderophore group nonribosomal peptides: 4, 9
- Geraniol degradation: 4, 3
- Xylene degradation: 4, 5
- Ether lipid metabolism: 4, 1
- Arachidonic acid metabolism: 4, 4
- Sphingolipid metabolism: 4, 3
- Nitrotoluene degradation: 4, 7
- Phenylpropanoid biosynthesis: 4, 2
- Glucosinolate biosynthesis: 3, 4
- Tropane, piperidine and pyridine alkaloid biosynthesis: 3, 5
- Butirosin and neomycin biosynthesis: 3, 5
- Toluene degradation: 3, 3
- Retinol metabolism: 3, 3
- Styrene degradation: 3, 2
- Novobiocin biosynthesis: 2, 5
- Isoquinoline alkaloid biosynthesis: 2, 4
- Fluorobenzoate degradation: 2, 2
- D-Alanine metabolism: 2, 8
- Polyketide sugar unit biosynthesis: 2, 4
- Linoleic acid metabolism: 2, 2
- Chloroalkane and chloroalkene degradation: 2, 4
- Naphthalene degradation: 2, 4
- Limonene and pinene degradation: 2, 2
- Caprolactam degradation: 2, 2
- Synthesis and degradation of ketone bodies: 1, 2
- Dioxin degradation: 1, 4
- Benzoxazinoid biosynthesis: 1, 2
- Biosynthesis of vancomycin group antibiotics: 1, 2
- Tetracycline biosynthesis: 1, 4
- Aflatoxin biosynthesis: 1, 4
- Biosynthesis of type II polyketide products: 1, 2
- Zeatin biosynthesis: 1, 1
- Glycosaminoglycan degradation: 1, 1
- Penicillin and cephalosporin biosynthesis: 1, 2
- Biosynthesis of ansamycins: 1, 6
- Ethylbenzene degradation: 1, 1
- Primary bile acid biosynthesis: 1, 0
- D-Arginine and D-ornithine metabolism: 1, 0

Biomass reaction BIOMASS_REACTION: glycine + L-tyrosine zwitterion + L-aspartate(1-) + L-lysinium(1+) + L-threonine zwitterion + L-isoleucine zwitterion + L-leucine zwitterion + L-valine zwitterion + L-argininium(1+) + L-asparagine zwitterion + glutamate(1-) + L-glutamine zwitterion + L-proline + L-histidine zwitterion + L-alanine zwitterion + L-serine + L-cysteine zwitterion + L-methionine zwitterion + L-phenylalanine + L-tryptophan zwitterion + AMP + GMP(3-) + CMP + UMP(2-) + dAMP + dGMP(2-) + dCMP(2-) + dTMP + glycogen + ATP => ADP + phosphate + biomass